One subsystem of Path2Models BMID000000142659, a genome-scale metabolic model of Escherichia coli O83:H1 (strain NRG 857C / AIEC): 15 reactions and 32 genes.
The model assigns no subsystems; reactions are grouped by the KEGG pathway of their KEGG reaction, so a group may be only a fragment of its pathway. Arrows are two-way because the pipeline did not curate directions.

- D-xylulose 5-phosphate(2-) ⇌ L-ribulose 5-phosphate(2-) in the intracellular. L-ribulose-5-phosphate 4-epimerase (EC 5.1.3.4), encoded by NRG857_00315 or NRG857_17845 or NRG857_21335 or MetaCyc_GI9V_62_MONOMER or MetaCyc_GI9V_3616_MONOMER or MetaCyc_GI9V_4345_MONOMER.
- L-xylulose 5-phosphate(2-) ⇌ L-ribulose 5-phosphate(2-) in the intracellular. L-ribulose-5-phosphate 3-epimerase (EC 5.-.-.-, 5.1.3.1, 5.1.3.22), encoded by NRG857_17840 or NRG857_21330 or MetaCyc_GI9V_3615_MONOMER or MetaCyc_GI9V_4344_MONOMER.
- H(+) + NADPH + 2,3-diketogulonate ⇌ NADP(+) + 3-dehydro-L-gulonate in the intracellular. 3-Dehydro-L-gulonate:NADP+ 2-oxidoreductase (EC 1.1.1.130), encoded by NRG857_17800 or MetaCyc_GI9V_3607_MONOMER.
- H(+) + 3-dehydro-L-gulonate 6-phosphate + ADP ⇌ ATP + 3-dehydro-L-gulonate in the intracellular. ATP:3-dehydro-L-gulonate 6-phosphotransferase (EC 2.7.1.53), encoded by NRG857_17830.
- H(+) + NADH(2-) + 2,3-diketogulonate ⇌ 3-dehydro-L-gulonate + NAD(+) in the intracellular. 3-Dehydro-L-gulonate:NAD+ 2-oxidoreductase (EC 1.1.1.130), encoded by NRG857_17800.
- H2O + UDP-D-glucose(2-) + 2 NAD(+) ⇌ 3 H(+) + 2 NADH(2-) + UDP-alpha-D-glucuronate(3-) in the intracellular. UDP-glucose:NAD+ 6-oxidoreductase (EC 1.1.1.22), encoded by NRG857_10340 or MetaCyc_GI9V_2090_MONOMER.
- ascorbate + Protein N(pi)-phospho-L-histidine ⇌ Protein histidine + L-ascorbate-6-phosphate in the intracellular. R07671 (EC 2.7.1.69), encoded by NRG857_00670 or NRG857_21310 or NRG857_21315 or NRG857_21320.
- H2O + L-ascorbate-6-phosphate ⇌ H(+) + 3-dehydro-L-gulonate 6-phosphate in the intracellular. R07677 (EC 3.1.1.-), encoded by NRG857_21305 or MetaCyc_GI9V_4339_MONOMER.
- H(+) + 3-dehydro-L-gulonate 6-phosphate ⇌ L-xylulose 5-phosphate(2-) + CO(2) in the intracellular. 3-dehydro-L-gulonate-6-phosphate carboxy-lyase (EC 4.1.1.85), encoded by NRG857_17835 or NRG857_21325 or MetaCyc_GI9V_3614_MONOMER or MetaCyc_GI9V_4343_MONOMER.
- pyruvate + 2-hydroxy-3-oxopropanoate ⇌ 2-dehydro-3-deoxy-D-glucarate(2-) in the intracellular. R03277 (EC 4.1.2.20), encoded by NRG857_15525.
- H2O + 2-dehydro-3-deoxy-D-glucarate(2-) ⇌ D-glucarate in the intracellular. D-glucarate hydro-lyase (EC 4.2.1.40), encoded by NRG857_13645.
- H2O + 5-dehydro-4-deoxy-D-glucarate(2-) ⇌ D-glucarate in the intracellular. D-Glucarate hydro-lyase (EC 4.2.1.40), encoded by NRG857_13645 or MetaCyc_GI9V_2764_MONOMER or MetaCyc_GI9V_2765_MONOMER.
- pyruvate + 2-hydroxy-3-oxopropanoate ⇌ 5-dehydro-4-deoxy-D-glucarate(2-) in the intracellular. 5-Dehydro-4-deoxy-D-glucarate tartronate-semialdehyde-lyase (EC 4.1.2.20), encoded by NRG857_15525 or MetaCyc_GI9V_3144_MONOMER.
- H2O + 5-dehydro-4-deoxy-D-glucarate(2-) ⇌ D-galactarate in the intracellular. galactarate hydro-lyase (5-dehydro-4-deoxy-D-glucarate-forming) (EC 4.2.1.42), encoded by NRG857_15535 or MetaCyc_GI9V_3146_MONOMER.
- H2O + L-galactose 1-phosphate(2-) ⇌ L-galactopyranose + phosphate in the intracellular. R07674 (EC 3.1.3.-), no gene assigned.

Subsystem: Ascorbate and aldarate metabolism